One subsystem of GCA_000018045.1 (dienerlab/2026_strain_course), a genome-scale metabolic model of an organism or community that the file does not name: 9 reactions and 13 genes.

1. 4-hydroxybenzaldehyde:NAD+ oxidoreductase, EC 1.2.1.28
   H2O + NAD + p-Hydroxybenzaldehyde <-> 2 H+ + NADH + 4-Hydroxybenzoate  (cytosol)
   Genes: CP000822_1_1206 or CP000822_1_1231 or CP000822_1_2136 or CP000822_1_3338 or CP000822_1_3857 or CP000822_1_4186

2. Benzaldehyde:NAD+ oxidoreductase, EC 1.2.1.29
   H2O + NAD + Benzaldehyde <-> 2 H+ + NADH + Benzoate  (cytosol)
   Genes: CP000822_1_1206 or CP000822_1_1231 or CP000822_1_1289 or CP000822_1_2136 or CP000822_1_3338 or CP000822_1_3857

3. Phenylethylalcohol:NAD+ oxidoreductase, EC 1.1.1.1
   NAD + 2-phenylethanol <-> H+ + NADH + alpha-Tolualdehyde  (cytosol)
   Genes: CP000822_1_1101 or CP000822_1_1211 or CP000822_1_2578 or CP000822_1_284 or CP000822_1_3465 or CP000822_1_4187

4. 4-Hydroxyphenylethanol:NAD+ oxidoreductase, EC 1.1.1.1
   NAD + Tyrosol <-> H+ + NADH + 4-Hydroxyphenylacetaldehyde  (cytosol)
   Genes: CP000822_1_1101 or CP000822_1_1211 or CP000822_1_2578 or CP000822_1_284 or CP000822_1_3465 or CP000822_1_4187

5. p-Methylbenzaldehyde:NADP+ oxidoreductase, EC 1.2.1.28
   H2O + NADP + p-Tolualdehyde <-> 2 H+ + NADPH + Toluate  (cytosol)

6. rxn03934, EC 1.2.1.28
   H2O + NADP + o-Tolualdehyde <-> 2 H+ + NADPH + o-Toluate  (cytosol)

7. rxn03935, EC 1.2.1.28
   H2O + NADP + m-Tolualdehyde <-> 2 H+ + NADPH + m-toluate  (cytosol)

8. Benzaldehyde dehydrogenase, EC 1.2.1.28
   H2O + NAD + m-Tolualdehyde <-> 2 H+ + NADH + m-toluate  (cytosol)

9. 3-hydroxybenzaldehyde:NAD+ oxidoreductase, EC 1.2.1.28
   H2O + NAD + 3-Hydroxybenzaldehyde <-> 2 H+ + NADH + 3-Hydroxybenzoate  (cytosol)
   Genes: CP000822_1_1206 or CP000822_1_1231 or CP000822_1_2136 or CP000822_1_3338 or CP000822_1_3857 or CP000822_1_4186

Genes: CP000822_1_1206, CP000822_1_1231, CP000822_1_2136, CP000822_1_3338, CP000822_1_3857, CP000822_1_4186, CP000822_1_1289, CP000822_1_1101, CP000822_1_1211, CP000822_1_2578, CP000822_1_284, CP000822_1_3465, CP000822_1_4187

Subsystem: 1,3-dimethylbenzene degradation to 3-methylbenzoate